Cardiolipin Biosynthesis CL(14:1(11Z)/14:1(11Z)/14:1(9Z)/28:0) (SMP0008499, PW009357)

Organism: Saccharomyces cerevisiae
Category: Metabolite Pathway / Metabolic

Reactions
1. Hydrogen Ion + Glycerone phosphate + NADPH => NADP + Glycerol 3-phosphate
2. (2E)-Hexadecenoyl-CoA + Glycerol 3-phosphate => Coenzyme A + 1-palmitoylglycerol 3-phosphate; catalysed by Glycerol-3-phosphate O-acyltransferase (GPT2, SCT1)
3. Palmityl-CoA + 1-palmitoylglycerol 3-phosphate => Coenzyme A + PA(14:1(11Z)/14:1(11Z)); catalysed by oleoyl-CoA: lysophosphatidate acyltransferase (LOA1, ALE1, TGL4, SLC1, TGL5)
4. Transport: PA(14:1(11Z)/14:1(11Z)) [Mitochondrial Outer Membrane] => PA(14:1(11Z)/14:1(11Z)) [Inner Membrane]; transporter: Ups1/Mdm35p heterodimer (UPS1, MDM35)
5. Transport: PA(14:1(11Z)/14:1(11Z)) [Endoplasmic Reticulum] => PA(14:1(11Z)/14:1(11Z)) [Mitochondrial Outer Membrane]; transporter: ERMES COMPLEX (MMM1, MDM12, MDM10, MDM34)
6. Cytidine triphosphate + PA(14:1(11Z)/14:1(11Z)) + Hydrogen Ion => Pyrophosphate + CDP-DG(14:1(11Z)/14:1(11Z)); catalysed by Phosphatidate cytidylyltransferase (CDS1, TAM41); EC 2.7.7.41
7. CDP-DG(14:1(11Z)/14:1(11Z)) + Glycerol 3-phosphate => Cytidine monophosphate + PGP(16:0/16:0) + Hydrogen Ion; catalysed by CDP-diacylglycerol--glycerol-3-phosphate 3-phosphatidyltransferase (PGS1); EC 2.7.8.5
8. Water + PGP(16:0/16:0) => PG(16:0/16:0) + Phosphate; catalysed by Phosphatidylglycerophosphatase GEP4, mitochondrial (GEP4); EC 3.1.3.27
9. PG(16:0/16:0) + CDP-DG(14:1(9Z)/28:0) => Cytidine monophosphate + CL(14:1(11Z)/14:1(11Z)/14:1(9Z)/28:0) + Hydrogen Ion; catalysed by Cardiolipin synthase (CMP-forming) (CRD1); EC 2.7.8.41
10. CL(14:1(11Z)/14:1(11Z)/14:1(9Z)/28:0) => CL(14:1(11Z)/14:1(11Z)/14:1(9Z)/28:0) (the change is not specified)
11. CL(14:1(11Z)/14:1(11Z)/14:1(9Z)/28:0) => 1-MLCL(0:0/16:0/16:0/16:0); catalysed by lipase Cldp1 (CENPK1137D_3078)
12. 1-MLCL(0:0/16:0/16:0/16:0) => 2-MLCL(16:0/16:0/16:0/0:0)
13. 2-MLCL(16:0/16:0/16:0/0:0) => 2-MLCL(16:0/16:0/16:0/0:0) (the change is not specified)
14. 2-MLCL(16:0/16:0/16:0/0:0) => CL(14:1(11Z)/14:1(11Z)/14:1(9Z)/28:0); catalysed by transacylase Taz1p (CENPK1137D_1833)

Proteins
Glycerol-3-phosphate O-acyltransferase 2 (GPT2, P36148); Glycerol-3-phosphate O-acyltransferase 1 (SCT1, P32784); acyl-CoA:lyso-phospholipid acyltransferase (ALE1, Q08548); Probable 1-acyl-sn-glycerol-3-phosphate acyltransferase (SLC1, P33333); Lipase 4 (TGL4, P36165); Lysophosphatidic acid:oleoyl-CoA acyltransferase 1 (LOA1, Q06508); Lipase 5 (TGL5, Q12043); CDP-diacylglycerol--glycerol-3-phosphate 3-phosphatidyltransferase (PGS1, P25578); Phosphatidate cytidylyltransferase, mitochondrial (TAM41, P53230); Phosphatidylglycerophosphatase GEP4, mitochondrial (GEP4, P38812); Protein UPS1, mitochondrial (UPS1, Q05776); Mitochondrial distribution and morphology protein 34 (MDM34, P53083); Phosphatidate cytidylyltransferase (CDS1, P38221); Mitochondrial distribution and morphology protein 35 (MDM35, O60200); Maintenance of mitochondrial morphology protein 1 (MMM1, P41800); Mitochondrial distribution and morphology protein 10 (MDM10, P18409); Mitochondrial distribution and morphology protein 12 (MDM12, Q92328); Cardiolipin synthase (CMP-forming) (CRD1, Q07560); lipase Cldp1 (CENPK1137D_3078, N1P9W4); transacylase Taz1p (CENPK1137D_1833, N1NWI7)

Metabolites
(2E)-Hexadecenoyl-CoA; 1-MLCL(0:0/16:0/16:0/16:0); 1-palmitoylglycerol 3-phosphate; 2-MLCL(16:0/16:0/16:0/0:0); CDP-DG(14:1(11Z)/14:1(11Z)); CDP-DG(14:1(9Z)/28:0); CL(14:1(11Z)/14:1(11Z)/14:1(9Z)/28:0); Coenzyme A; Cytidine monophosphate; Cytidine triphosphate; Glycerol 3-phosphate; Glycerone phosphate; Hydrogen Ion; NADP; NADPH; PA(14:1(11Z)/14:1(11Z)); PG(16:0/16:0); PGP(16:0/16:0); Palmityl-CoA; Phosphate; Pyrophosphate; Water

Description
The biosynthesis of cardiolipin (CL) begins in the endoplasmic reticulum. Glycerone phosphate interacts with an NADPH resulting in the release of NADP and glycerol 3-phosphate. Glycerol 3-phosphate reacts with glycerol-3-phosphate O-acyltransferase resulting in the release of 1-acyl-sn-glycerol 3-phosphate (lysophosphatidic acid or LysoPA). The resulting compound reacts with an acyl-CoA via lysophosphatidate acyltransferase, resulting in the release of a phosphatidic acid (PA or 1,2-diacyl-sn-glycerol 3-phosphate). Phosphatidic acid is transported to the mitochondrial outer membrane. Once in, it gets transported into the mitochondrial inner membrane. The phosphatidic acid reacts with cytidine triphosphate through a phosphatidate cytidyltransferase resulting in the release of a CDP-diacylglycerol (CDP-DG). The resulting compound reacts with a glycerol 3-phosphate through a CDP-diacylglycerol-glycerol-3-phosphate 3-phosphatidyltransferase resulting in the release of cytidine monophosphate and phosphatidylglycerophosphate (PGP). PGP reacts with phosphatidylglycerophosphatase GEP4 resulting in the release of phosphatidylglycerol (PG). PG reacts with a CDP-DG through a cardiolipin synthase resulting in the release of CL and cytidine monophosphate. Cardiolipin remodelling begins with the removal of an acyl chain to form 1-monolysocardiolipin (1-MLCL) via the lipase Cld1p. This is followed by the enzyme Taz1p transferring an acyl chain from a phospholipid (e.g. phosphatidylcholine) to reform cardiolipin.

References
PMID 8196651, PMID 7961476, PMID 15210723, PMID 7476212, PMID 8789261, PMID 9169874, PMID 11544256, PMID 8196765, PMID 24374639, PMID 7608137, PMID 1332308, PMID 8972579, PMID 8203164